tetrapyrrole biosynthesis II (from glycine) in Enterobacter hormaechei
Subsystem of Enterobacter-Hormaechei (paromita98/RECONSTRUCTION-OF-GENOME-SCALE-METABOLIC-MODEL), a genome-scale metabolic model of Enterobacter hormaechei. It holds 3 reactions and 3 genes.

1. 5-aminolevulinate hydro-lyase (adding 5-aminolevulinate and cyclizing; porphobilinogen-forming) (rxn00029_c0), EC 4.2.1.24
   2 5-Aminolevulinate → 2 H2O + H+ + Porphobilinogen  (cytosol)
   Genes: NZ_CP035385_1_957236_956352

2. porphobilinogen:(4-[2-carboxyethyl]-3-[carboxymethyl]pyrrol-2-yl)methyltransferase (hydrolysing) (rxn00060_c0), EC 2.5.1.61, 4.3.1.8
   H2O + 4 Porphobilinogen → 4 NH3 + Hydroxymethylbilane  (cytosol)
   Genes: NZ_CP035385_1_184914_183976

3. Hydroxymethylbilane hydro-lyase(cyclizing) (rxn02264_c0), EC 4.2.1.75
   Hydroxymethylbilane ⇌ H2O + UroporphyrinogenIII  (cytosol)
   Genes: NZ_CP035385_1_183976_183281

Genes: NZ_CP035385_1_957236_956352, NZ_CP035385_1_184914_183976, NZ_CP035385_1_183976_183281